One subsystem of testcomputeFluxSplitsData (opencobra/cobratoolbox), a genome-scale metabolic model of Homo sapiens: 24 reactions and 10 genes.

reaction | equation | compartment | EC | gene rule | PMID
Acn23Acngalgbside Intracellular Transport | Salyl-(2,3)-Sialyl-(2,6)-Galactosylgloboside [cytosol] ⇌ Salyl-(2,3)-Sialyl-(2,6)-Galactosylgloboside [Golgi apparatus] | several | - | - | 8206147
Acetate Transport, Golgi Apparatus | Acetate [cytosol] ⇌ Acetate [Golgi apparatus] | several | - | - | 15755952
Transport of Cytidine-5'-Monophosphate-N-Acetyl-Beta-Neuraminate via CMP Antiport, Golgi Apparatus | Cytidine 5?-Monophosphate [Golgi apparatus] + Cytidine-5'-Monophosphate-N-Acetyl-Beta-Neuraminate [cytosol] ⇌ Cytidine 5?-Monophosphate [cytosol] + Cytidine-5'-Monophosphate-N-Acetyl-Beta-Neuraminate [Golgi apparatus] | several | - | SLC35A1 | 12759756, 9010752, 9644260
Blood Group Intracellular Transport | Iv3-A-Neu5Ac,Iii4-A-Fuc-Lc4Cer [Golgi apparatus] ⇌ Iv3-A-Neu5Ac,Iii4-A-Fuc-Lc4Cer [cytosol] | several | - | - | 12764149
Transport of Galactosyl Glucosyl Ceramide | Galactosyl Glucosyl Ceramide [cytosol] ⇌ Galactosyl Glucosyl Ceramide [Golgi apparatus] | several | - | - | 11550799, 1755850, 1794986, 1953646, 2111707, 3143362, 39554, 7213753, 7575473, 8985184, 9020182, 9054950
Galactocerebroside Intracellular Transport | D-Galactosyl-N-Acylsphingosine [cytosol] ⇌ D-Galactosyl-N-Acylsphingosine [Golgi apparatus] | several | - | - | -
Transport of Guanosine-5'-Diphosphate | GDP [cytosol] ⇌ GDP [Golgi apparatus] | several | - | - | 15355973
H2O Transport, Golgi Apparatus | H2O [cytosol] ⇌ H2O [Golgi apparatus] | several | - | - | -
Proton Diffusion, Golgi Apparatus | H+ [Golgi apparatus] ⇌ H+ [cytosol] | several | - | - | 14643063, 7650035
Sodium Proton Antiporter (H:Na Is 1:1) | Sodium [cytosol] + H+ [Golgi apparatus] ⇌ H+ [cytosol] + Sodium [Golgi apparatus] | several | - | SLC9A7 or SLC9A8 | 11279194, 15522866
3'-Phosphoadenylyl Sufate Golgi Transport | 3'-Phosphoadenylyl Sulfate [cytosol] ⇌ 3'-Phosphoadenylyl Sulfate [Golgi apparatus] | several | - | SLC35B2 | 12716889
Adenosine 3', 5'-Bisphosphate Golgi Transport | Adenosine 3,5-Bismonophosphate [Golgi apparatus] → Adenosine 3,5-Bismonophosphate [cytosol] | several | - | - | -
Phosphate Transport, Golgi Apparatus | Orthophosphate [Golgi apparatus] → Orthophosphate [cytosol] | several | - | - | 10358929, 9211928, 9367159
Ser/Thr Transport (from Golgi to Lysosome) | Protein-Linked Serine Or Threonine Residue (O-Glycosylation Site) [Golgi apparatus] ⇌ Protein-Linked Serine Or Threonine Residue (O-Glycosylation Site) [lysosome] | several | - | - | 10811962, 11161786
Transport of Sulfatide Galactocerebroside | Sulfatide Galactocerebroside [cytosol] ⇌ Sulfatide Galactocerebroside [Golgi apparatus] | several | - | - | 14530974
Xyl-L-Ser (Protein) Transport from Endoplasmic Reticulum to Golgi Apparatus | Xyl-L-Ser (Protein) [endoplasmic reticulum] → Xyl-L-Ser (Protein) [Golgi apparatus] | several | - | - | 8496172
Cholesterol Efflux (ATP Depedent), Golgi Apparatus | H2O [cytosol] + ATP [cytosol] + Cholesterol [Golgi apparatus] → H+ [cytosol] + ADP [cytosol] + Orthophosphate [cytosol] + Cholesterol [cytosol] | several | 2.8.2.2 | ABCA1 | 10655069, 12600718
HMR 1916 | Cholesterol [cytosol] ⇌ Cholesterol [Golgi apparatus] | several | - | HDLBP or NPC1 | 1708392
Transport of Guanosine-5?-Diphosphate-L-Fucose via CMP Antiport, Golgi Apparatus | Guanosine-5?-Diphosphate-L-Fucose [cytosol] + Guanosine-5?-Monophosphate [Golgi apparatus] ⇌ Guanosine-5?-Diphosphate-L-Fucose [Golgi apparatus] + Guanosine-5?-Monophosphate [cytosol] | several | - | SLC35C1 | 11326279, 11326280
Transport of GMP, Golgi Apparatus | Guanosine-5?-Monophosphate [cytosol] ⇌ Guanosine-5?-Monophosphate [Golgi apparatus] | several | - | - | 7706277
UDP-Gal Golgi Transport via CMP Antiport | Uridine-5'-Diphosphate-D-Galactose [cytosol] + Uridine-5?-Monophosphate [Golgi apparatus] ⇌ Uridine-5'-Diphosphate-D-Galactose [Golgi apparatus] + Uridine-5?-Monophosphate [cytosol] | several | - | SLC35A2 | 11784306, 8889805, 9010752, 9399569, 9562625
UDPglca Golgi Transport via UMP Antiport | Uridine-5?-Diphosphate-Glucuronate [Golgi apparatus] + Uridine-5?-Monophosphate [cytosol] ⇌ Uridine-5?-Diphosphate-Glucuronate [cytosol] + Uridine-5?-Monophosphate [Golgi apparatus] | several | - | - | 11133652, 12719981
UDP-Galnac Golgi Transport via CMP Antiport | Uridine-5?-Monophosphate [Golgi apparatus] + Uridine-5'-Diphosphate-N-Acetyl-D-Galactosamine [cytosol] ⇌ Uridine-5'-Diphosphate-N-Acetyl-D-Galactosamine [Golgi apparatus] + Uridine-5?-Monophosphate [cytosol] | several | - | SLC35A2 | 11784306, 8889805, 9010752, 9399569, 9562625
UDP-GlcNac Golgi Transport via CMP Antiport | Uridine-5'-Diphosphate-N-Acetyl-Alpha-D-Glucosamine [cytosol] + Uridine-5?-Monophosphate [Golgi apparatus] ⇌ Uridine-5'-Diphosphate-N-Acetyl-Alpha-D-Glucosamine [Golgi apparatus] + Uridine-5?-Monophosphate [cytosol] | several | - | SLC35D2 | 15082721, 15607426

Subsystem: Transport, golgi apparatus